Glycerolipid metabolism in Actinomyces oris
Subsystem of KBase model GCF_001553935.1, a genome-scale metabolic model of Actinomyces oris. It holds 3 reactions and 3 genes.
The model file names no subsystems; reactions are grouped by the subsystem or pathway that their identifiers have in BiGG, VMH, KEGG or MetaCyc, so a group may be only a fragment of its pathway.

- ATP + Glycerol ⇌ ADP + H+ + Glycerol-3-phosphate in the cytosol. ATP:glycerol 3-phosphotransferase (EC 2.7.1.30), encoded by AXE84_RS02460.
- NAD + Glycerol ⇌ NADH + H+ + D-Glyceraldehyde in the cytosol. Glycerol:NAD+ oxidoreductase (EC 1.1.1.-, 1.1.1.1, 1.1.1.21), encoded by AXE84_RS01625.
- H2O + NAD + D-Glyceraldehyde → NADH + 2 H+ + Glycerate in the cytosol. D-Glyceraldehyde:NAD+ oxidoreductase (EC 1.2.1.3), encoded by AXE84_RS02545.

Genes: AXE84_RS02460, AXE84_RS01625, AXE84_RS02545